One subsystem of AGORA2 Escherichia coli EC1846, a genome-scale metabolic model of Escherichia coli EC1846, version 2.01: 27 reactions and 43 genes.

- D-ribulose 5-phosphate(2-) <=> D-Arabinose 5-phosphate in the cytosol. arabinose-5-phosphate isomerase (EC 5.3.1.13), encoded by ECEC1846_RS06270 or ECEC1846_RS08060. MetaNetX MNXR300.
- L-arabinitol + Nicotinamide adenine dinucleotide <=> L-arabinose + proton + Nicotinamide adenine dinucleotide - reduced in the cytosol. L-Arabitol:NAD+ 1-oxidoreductase, encoded by WP_001186359.1.
- L-arabinitol + Nicotinamide adenine dinucleotide phosphate <=> L-arabinose + proton + Nicotinamide adenine dinucleotide phosphate - reduced in the cytosol. L-arabinitol:NADP oxidoreductase (EC 1.1.1.21), encoded by WP_001186359.1. MetaNetX MNXR757.
- L-arabinose <=> L-Ribulose in the cytosol. L-arabinose isomerase (EC 5.3.1.4), encoded by (ECEC1846_RS24880 or WP_000151715.1) or (ECEC1846_RS15280 or WP_001170658.1 or ECEC1846_RS12610 or ECEC1846_RS12680). MetaNetX MNXR5440.
- D-Altronate => 2-Dehydro-3-deoxy-D-gluconate + Water in the cytosol. altronate hydrolase (EC 4.2.1.7), encoded by ECEC1846_RS06795 or WP_001199352.1. MetaNetX MNXR686.
- 2-Dehydro-3-deoxy-D-gluconate + ATP => 2-Dehydro-3-deoxy-D-gluconate 6-phosphate + ADP + proton in the cytosol. 2-dehydro-3-deoxygluconokinase (EC 2.7.1.178, 2.7.1.45), encoded by ECEC1846_RS04655.
- 2-Dehydro-3-deoxy-D-gluconate + Nicotinamide adenine dinucleotide <=> 2,5-Diketo-3-deoxy-D-gluconate + proton + Nicotinamide adenine dinucleotide - reduced in the cytosol. 2-deoxy-D-gluconate 3-dehydrogenase, encoded by WP_000603526.1 or ECEC1846_RS08065.
- 2-Deoxy-D-gluconate + Nicotinamide adenine dinucleotide <=> 3-Dehydro-2-deoxy-D-gluconate + proton + Nicotinamide adenine dinucleotide - reduced in the cytosol. 2-deoxy-D-gluconate 3-dehydrogenase, encoded by WP_000603526.1 or ECEC1846_RS08065.
- D-ribose <=> D-ribulose in the cytosol. D ribose aldose ketose isomerase, encoded by ECEC1846_RS16935. MetaNetX MNXR71594.
- L-Galactono-1,4-lactone + O2 <=> L-ascorbate + Hydrogen peroxide + proton in the cytosol. L-Galactono-1,4-lactone:oxygen 3-oxidoreductase, encoded by WP_000853959.1.
- gamma-D-Galactonolactone + Water <=> D-Galactonate + proton in the cytosol. D-Galactono-1,4-lactone hydroxyacylhydrolase, encoded by WP_000635546.1.
- ATP + D-Galacturonate <=> ADP + D-Galacturonate 1-phosphate in the cytosol. ATP:D-galacturonate 1-phosphotransferase, encoded by WP_001295424.1.
- D-glucuronate <=> D-Fructuronate in the cytosol. glucuronate isomerase (D-glucuronate) (EC 5.3.1.12), encoded by WP_000187445.1 or ECEC1846_RS06790. MetaNetX MNXR2849.
- D-Mannonate + Nicotinamide adenine dinucleotide <=> D-Fructuronate + proton + Nicotinamide adenine dinucleotide - reduced in the cytosol. Mannonate oxidoreductase (EC 1.1.1.57), encoded by (ECEC1846_RS15770 or ECEC1846_RS00795) or WP_000208194.1. MetaNetX MNXR3421.
- D-Galacturonate <=> D-Tagaturonate in the cytosol. glucuronate isomerase (D-galacturonate) (EC 5.3.1.12), encoded by WP_000187445.1 or ECEC1846_RS06790. MetaNetX MNXR84894.
- D-Altronate + Nicotinamide adenine dinucleotide <=> proton + Nicotinamide adenine dinucleotide - reduced + D-Tagaturonate in the cytosol. tagaturonate reductase (EC 1.1.1.58), encoded by ECEC1846_RS15890 or WP_000854633.1. MetaNetX MNXR4977.
- 3-keto-L-gulonate-6-phosphate + proton => Carbon dioxide + L-Xylulose 5-phosphate in the cytosol. 3-keto-L-gulonate 6-phosphate decarboxylase (EC 4.1.1.85), encoded by ECEC1846_RS10210. MetaNetX MNXR3177.
- L-Ribulose 5-phosphate <=> L-Xylulose 5-phosphate in the cytosol. L-ribulose-5-phosphate 3-epimerase (EC 5.1.3.22, 5.-.-.-), encoded by 1005541.3.4132_38.peg. MetaNetX MNXR5347.
- proton + (R)-lactaldehyde + Nicotinamide adenine dinucleotide - reduced <=> (R)-propane-1,2-diol + Nicotinamide adenine dinucleotide in the cytosol. lacaldehyde reductase (R-propane-1,2-diol forming) (EC 1.1.1.77), encoded by ECEC1846_RS08280 or WP_000013588.1. MetaNetX MNXR30684.
- proton + (R)-lactaldehyde + Nicotinamide adenine dinucleotide phosphate - reduced <=> (R)-propane-1,2-diol + Nicotinamide adenine dinucleotide phosphate in the cytosol. Lacaldehyde reductase (R-propane-1,2-diol forming), NADPH (EC 1.1.1.21), encoded by WP_001186359.1. MetaNetX MNXR15079.
- D-Mannonate => 2-Dehydro-3-deoxy-D-gluconate + Water in the cytosol. D-mannonate hydrolyase (EC 4.2.1.8), encoded by WP_000438581.1 or ECEC1846_RS00800. MetaNetX MNXR3617.
- ATP + D-ribulose 5-phosphate(2-) <=> ADP + proton + D-Ribulose 1,5-bisphosphate in the cytosol. ATP:D-ribulose-5-phosphate 1-phosphotransferase (EC 2.7.1.19), encoded by WP_001274677.1 or ECEC1846_RS00450. MetaNetX MNXR8268.
- L-Ribulose 5-phosphate <=> D-xylulose 5-phosphate(2-) in the cytosol. L-ribulose-phosphate 4-epimerase (EC 5.1.3.4), encoded by ECEC1846_RS24885 or WP_000888654.1. MetaNetX MNXR4588.
- ATP + L-xylulose <=> ADP + proton + L-Xylulose 1-phosphate in the cytosol. Rhamnulokinase (EC 2.7.1.5), encoded by WP_000144081.1 or ECEC1846_RS02635. MetaNetX MNXR73818.
- UDPglucose <=> Water + UDP-4-dehydro-6-deoxy-D-glucose in the cytosol. UDP-glucose 4,6-hydro-lyase (UDP-4-dehydro-6-deoxy-D-glucose-forming), encoded by ECEC1846_RS00800 or WP_000438581.1.
- Water + 2 Nicotinamide adenine dinucleotide + UDPglucose <=> 3 proton + 2 Nicotinamide adenine dinucleotide - reduced + UDP-D-glucuronate in the cytosol. UDPglucoseNAD+ oxidoreductase (EC 1.1.1.22), encoded by WP_000704871.1 or ECEC1846_RS12695. MetaNetX MNXR70030.
- aldehydo-D-xylose <=> D-xylulose in the cytosol. xylose isomerase (EC 5.3.1.5), encoded by (WP_001149589.1 or ECEC1846_RS04420) or (ECEC1846_RS02015 or WP_000789986.1). MetaNetX MNXR93714.

Genes: ECEC1846_RS06270, ECEC1846_RS08060, WP_001186359.1, ECEC1846_RS06795, WP_001199352.1, ECEC1846_RS24880, WP_000151715.1, ECEC1846_RS15280, WP_001170658.1, ECEC1846_RS12610, ECEC1846_RS12680, ECEC1846_RS04655, WP_000603526.1, ECEC1846_RS08065, ECEC1846_RS16935, WP_000853959.1, WP_000635546.1, WP_001295424.1, WP_000187445.1, ECEC1846_RS06790, ECEC1846_RS10210, ECEC1846_RS08280, WP_000013588.1, ECEC1846_RS15770, ECEC1846_RS00795, WP_000208194.1, WP_000438581.1, ECEC1846_RS00800, WP_001274677.1, ECEC1846_RS00450, 1005541.3.4132_38.peg, ECEC1846_RS24885, WP_000888654.1, WP_000144081.1, ECEC1846_RS02635, ECEC1846_RS15890, WP_000854633.1, WP_000704871.1, ECEC1846_RS12695, WP_001149589.1, ECEC1846_RS04420, ECEC1846_RS02015, WP_000789986.1

Subsystem: Pentose and glucuronate interconversions